Fatty acid synthesis in Streptococcus sanguinis SK340
Subsystem of AGORA2 Streptococcus sanguinis SK340, a genome-scale metabolic model of Streptococcus sanguinis SK340, version 2.01. It holds 105 reactions and 5 genes.

1. 10-methyl-undecanoyl-ACPmalonyl-[acyl-carrier-protein] C-acyltransferase (decarboxylating), EC 2.3.1.41
   10-methyl-undecanoyl-ACP + H+ + Malonyl-[acyl-carrier protein] -> 12-methyl-3-oxo-tridecanoyl-ACP + acyl carrier protein + CO2  (cytosol)
   Genes: HMPREF9387_RS02100 and HMPREF9387_RS02075

2. 12-methyl-3-oxo-tridecanoyl-ACPNADP+ oxidoreductase, EC 1.1.1.100
   12-methyl-3-oxo-tridecanoyl-ACP + H+ + NADPH <-> 12-methyl-3-hydroxy-tridecanoyl-ACP + NADP+  (cytosol)
   Genes: HMPREF9387_RS02095

3. 12-methyl-tridecanoyl-ACPmalonyl-[acyl-carrier-protein] C-acyltransferase (decarboxylating), EC 2.3.1.41
   12-methyl-tridecanoyl-ACP + H+ + Malonyl-[acyl-carrier protein] -> 14-methyl-3-oxo-pentadecanoyl-ACP + acyl carrier protein + CO2  (cytosol)
   Genes: HMPREF9387_RS02100 and HMPREF9387_RS02075

4. 14-methyl-3-oxo-pentadecanoyl-ACPNADP+ oxidoreductase, EC 1.1.1.100
   14-methyl-3-oxo-pentadecanoyl-ACP + H+ + NADPH <-> 14-methyl-3-hydroxy-pentadecanoyl-ACP + NADP+  (cytosol)
   Genes: HMPREF9387_RS02095

5. 2-methylpropionyl-ACPmalonyl-[acyl-carrier-protein] C-acyltransferase (decarboxylating), EC 2.3.1.41
   2-methylpropionyl-ACP,isobutyryl-ACP + H+ + Malonyl-[acyl-carrier protein] -> 4-methyl-3-oxo-pentanoyl-ACP + acyl carrier protein + CO2  (cytosol)
   Genes: HMPREF9387_RS02100 and HMPREF9387_RS02075

6. 4-methyl-3-oxo-pentanoyl-ACPNADP+ oxidoreductase, EC 1.1.1.100
   4-methyl-3-oxo-pentanoyl-ACP + H+ + NADPH <-> 4-methyl-3-hydroxy-pentanoyl-ACP + NADP+  (cytosol)
   Genes: HMPREF9387_RS02095

7. 3-methylbutanoyl-ACPmalonyl-[acyl-carrier-protein] C-acyltransferase (decarboxylating), EC 2.3.1.41
   3-methylbutanoyl-ACP,isovaleryl-ACP + H+ + Malonyl-[acyl-carrier protein] -> 5-methyl-3-oxo-hexanoyl-ACP + acyl carrier protein + CO2  (cytosol)
   Genes: HMPREF9387_RS02100 and HMPREF9387_RS02075

8. 5-methyl-3-oxo-hexanoyl-ACPNADP+ oxidoreductase, EC 1.1.1.100
   5-methyl-3-oxo-hexanoyl-ACP + H+ + NADPH <-> 5-methyl-3-hydroxy-hexanoyl-ACP + NADP+  (cytosol)
   Genes: HMPREF9387_RS02095

9. 5-methyl-3-hydroxy-hexanoyl-ACP hydro-lyase, EC 4.2.1.59
   5-methyl-3-hydroxy-hexanoyl-ACP -> 5-methyl-trans-hex-2-enoyl-ACP + H2O  (cytosol)

10. 5mthex2eACP[c][e]:nad[c]P+ oxidoreductase (A-specific), EC 1.3.1.10
   5-methyl-trans-hex-2-enoyl-ACP + H+ + NADPH -> 5-methyl-hexanoyl-ACP + NADP+  (cytosol)

11. 5-methyl-hexanoyl-ACPmalonyl-[acyl-carrier-protein] C-acyltransferase (decarboxylating), EC 2.3.1.41
   5-methyl-hexanoyl-ACP + H+ + Malonyl-[acyl-carrier protein] -> 7-methyl-3-oxo-octanoyl-ACP + acyl carrier protein + CO2  (cytosol)
   Genes: HMPREF9387_RS02075 and HMPREF9387_RS02100

12. 7-methyl-3-oxo-octanoyl-ACPNADP+ oxidoreductase, EC 1.1.1.100
   7-methyl-3-oxo-octanoyl-ACP + H+ + NADPH <-> 7-methyl-3-hydroxy-octanoyl-ACP + NADP+  (cytosol)
   Genes: HMPREF9387_RS02095

13. 7-methyl-3-hydroxy-octanoyl-ACP hydro-lyase, EC 4.2.1.59
   7-methyl-3-hydroxy-octanoyl-ACP -> 7-methyl-trans-oct-2-enoyl-ACP + H2O  (cytosol)

14. 7mtoct2eACP[c][e]:nad[c]P+ oxidoreductase (A-specific), EC 1.3.1.10
   7-methyl-trans-oct-2-enoyl-ACP + H+ + NADPH -> 7-methyl-octanoyl-ACP + NADP+  (cytosol)

15. 7-methyl-octanoyl-ACPmalonyl-[acyl-carrier-protein] C-acyltransferase (decarboxylating), EC 2.3.1.41
   7-methyl-octanoyl-ACP + H+ + Malonyl-[acyl-carrier protein] -> 9-methyl-3-oxo-decanoyl-ACP + acyl carrier protein + CO2  (cytosol)
   Genes: HMPREF9387_RS02100 and HMPREF9387_RS02075

16. 9-methyl-3-oxo-decanoyl-ACPNADP+ oxidoreductase, EC 1.1.1.100
   9-methyl-3-oxo-decanoyl-ACP + H+ + NADPH <-> 9-methyl-3-hydroxy-decanoyl-ACP + NADP+  (cytosol)
   Genes: HMPREF9387_RS02095

17. 9-methyl-3-hydroxy-decanoyl-ACP hydro-lyase, EC 4.2.1.59
   9-methyl-3-hydroxy-decanoyl-ACP -> 9-methyl-trans-dec-2-enoyl-ACP + H2O  (cytosol)

18. 9-methyl-trans-dec-2-enoyl-ACPNAD+ oxidoreductase (A-specific), EC 1.3.1.9
   9-methyl-trans-dec-2-enoyl-ACP + H+ + NADH -> 9-methyl-decanoyl-ACP + NAD+  (cytosol)

19. 9-methyl-decanoyl-ACPmalonyl-[acyl-carrier-protein] C-acyltransferase (decarboxylating), EC 2.3.1.41
   9-methyl-decanoyl-ACP + H+ + Malonyl-[acyl-carrier protein] -> 11-methyl-3-oxo-dodecanoyl-ACP + acyl carrier protein + CO2  (cytosol)
   Genes: HMPREF9387_RS02075 and HMPREF9387_RS02100

20. 11-methyl-3-oxo-dodecanoyl-ACPNADP+ oxidoreductase, EC 1.1.1.100
   11-methyl-3-oxo-dodecanoyl-ACP + H+ + NADPH <-> 11-methyl-3-hydroxy-dodecanoyl-ACP + NADP+  (cytosol)
   Genes: HMPREF9387_RS02095

21. 11-methyl-3-hydroxy-dodecanoyl-ACP hydro-lyase, EC 4.2.1.59
   11-methyl-3-hydroxy-dodecanoyl-ACP -> 11-methyl-trans-dodec-2-enoyl-ACP + H2O  (cytosol)

22. 11-methyl-trans-dodec-2-enoyl-ACPNAD+ oxidoreductase (A-specific), EC 1.3.1.9
   11-methyl-trans-dodec-2-enoyl-ACP + H+ + NADH -> 11-methyl-dodecanoyl-ACP + NAD+  (cytosol)

23. 11-methyl-dodecanoyl-ACPmalonyl-[acyl-carrier-protein] C-acyltransferase (decarboxylating), EC 2.3.1.41
   11-methyl-dodecanoyl-ACP + H+ + Malonyl-[acyl-carrier protein] -> 13-methyl-3-oxo-tetra-decanoyl-ACP + acyl carrier protein + CO2  (cytosol)
   Genes: HMPREF9387_RS02075 and HMPREF9387_RS02100

24. 13-methyl-3-oxo-tetra-decanoyl-ACPNADP+ oxidoreductase, EC 1.1.1.100
   13-methyl-3-oxo-tetra-decanoyl-ACP + H+ + NADPH <-> 13-methyl-3-hydroxy-tetra-decanoyl-ACP + NADP+  (cytosol)
   Genes: HMPREF9387_RS02095

25. 13-methyl-3-hydroxy-tetra-decanoyl-ACP hydro-lyase, EC 4.2.1.59
   13-methyl-3-hydroxy-tetra-decanoyl-ACP -> 13-methyl-trans-tetra-dec-2-enoyl-ACP + H2O  (cytosol)

26. 13-methyl-trans-tetra-dec-2-enoyl-ACPNAD+ oxidoreductase (A-specific), EC 1.3.1.9
   13-methyl-trans-tetra-dec-2-enoyl-ACP + H+ + NADH -> 13-methyl-tetra-decanoyl-ACP + NAD+  (cytosol)

27. 13-methyl-tetra-decanoyl-ACPmalonyl-[acyl-carrier-protein] C-acyltransferase (decarboxylating), EC 2.3.1.41
   13-methyl-tetra-decanoyl-ACP + H+ + Malonyl-[acyl-carrier protein] -> 15-methyl-3-oxo-hexa-decanoyl-ACP + acyl carrier protein + CO2  (cytosol)
   Genes: HMPREF9387_RS02075 and HMPREF9387_RS02100

28. 15-methyl-3-oxo-hexa-decanoyl-ACPNADP+ oxidoreductase, EC 1.1.1.100
   15-methyl-3-oxo-hexa-decanoyl-ACP + H+ + NADPH <-> 15-methyl-3-hydroxy-hexa-decanoyl-ACP + NADP+  (cytosol)
   Genes: HMPREF9387_RS02095

29. 15-methyl-3-hydroxy-hexa-decanoyl-ACP hydro-lyase, EC 4.2.1.59
   15-methyl-3-hydroxy-hexa-decanoyl-ACP -> 15-methyl-trans-hexa-dec-2-enoyl-ACP + H2O  (cytosol)

30. 15-methyl-trans-hexa-dec-2-enoyl-ACPNAD+ oxidoreductase (A-specific), EC 1.3.1.9
   15-methyl-trans-hexa-dec-2-enoyl-ACP + H+ + NADH -> 15-methyl-hexa-decanoyl-ACP + NAD+  (cytosol)

31. 4-methyl-3-oxo-hexanoyl-ACPmalonyl-[acyl-carrier-protein] C-acyltransferase (decarboxylating), EC 2.3.1.41
   2-methylbutanoyl-ACP,2-methylbutyryl-ACP + H+ + Malonyl-[acyl-carrier protein] -> 4-methyl-3-oxo-hexanoyl-ACP + acyl carrier protein + CO2  (cytosol)
   Genes: HMPREF9387_RS02100 and HMPREF9387_RS02075

32. 4-methyl-3-oxo-hexanoyl-ACPNADP+ oxidoreductase, EC 1.1.1.100
   4-methyl-3-oxo-hexanoyl-ACP + H+ + NADPH <-> 4-methyl-3-hydroxy-hexanoyl-ACP + NADP+  (cytosol)
   Genes: HMPREF9387_RS02095

33. 4-methyl-3-hydroxy-hexanoyl-ACP hydro-lyase, EC 4.2.1.59
   4-methyl-3-hydroxy-hexanoyl-ACP -> 4-methyl-trans-hex-2-enoyl-ACP + H2O  (cytosol)

34. 4mthex2eACP[c][e]:nad[c]P+ oxidoreductase (A-specific), EC 1.3.1.10
   4-methyl-trans-hex-2-enoyl-ACP + H+ + NADPH -> 4-methyl-hexanoyl-ACP + NADP+  (cytosol)

35. 4-methyl-hexanoyl-ACPmalonyl-[acyl-carrier-protein] C-acyltransferase (decarboxylating), EC 2.3.1.41
   4-methyl-hexanoyl-ACP + H+ + Malonyl-[acyl-carrier protein] -> 6-methyl-3-oxo-octanoyl-ACP + acyl carrier protein + CO2  (cytosol)
   Genes: HMPREF9387_RS02075 and HMPREF9387_RS02100

36. 6-methyl-3-oxo-octanoyl-ACPNADP+ oxidoreductase, EC 1.1.1.100
   6-methyl-3-oxo-octanoyl-ACP + H+ + NADPH <-> 6-methyl-3-hydroxy-octanoyl-ACP + NADP+  (cytosol)
   Genes: HMPREF9387_RS02095

37. 6-methyl-3-hydroxy-octanoyl-ACP hydro-lyase, EC 4.2.1.59
   6-methyl-3-hydroxy-octanoyl-ACP -> 6-methyl-trans-oct-2-enoyl-ACP + H2O  (cytosol)

38. 6-methyl-trans-oct-2-enoyl-ACPNAD+ oxidoreductase (A-specific), EC 1.3.1.9
   6-methyl-trans-oct-2-enoyl-ACP + H+ + NADH -> 6-methyl-octanoyl-ACP + NAD+  (cytosol)

39. 6-methyl-octanoyl-ACPmalonyl-[acyl-carrier-protein] C-acyltransferase (decarboxylating), EC 2.3.1.41
   6-methyl-octanoyl-ACP + H+ + Malonyl-[acyl-carrier protein] -> 8-methyl-3-oxo-decanoyl-ACP + acyl carrier protein + CO2  (cytosol)
   Genes: HMPREF9387_RS02100 and HMPREF9387_RS02075

40. 8-methyl-3-oxo-decanoyl-ACPNADP+ oxidoreductase, EC 1.1.1.100
   8-methyl-3-oxo-decanoyl-ACP + H+ + NADPH <-> 8-methyl-3-hydroxy-decanoyl-ACP + NADP+  (cytosol)
   Genes: HMPREF9387_RS02095

41. 8-methyl-3-hydroxy-decanoyl-ACP hydro-lyase, EC 4.2.1.59
   8-methyl-3-hydroxy-decanoyl-ACP -> 8-methyl-trans-dec-2-enoyl-ACP + H2O  (cytosol)

42. 8-methyl-trans-dec-2-enoyl-ACPNAD+ oxidoreductase (A-specific), EC 1.3.1.9
   8-methyl-trans-dec-2-enoyl-ACP + H+ + NADH -> 8-methyl-decanoyl-ACP + NAD+  (cytosol)

43. 8-methyl-decanoyl-ACPmalonyl-[acyl-carrier-protein] C-acyltransferase (decarboxylating), EC 2.3.1.41
   8-methyl-decanoyl-ACP + H+ + Malonyl-[acyl-carrier protein] -> 10-methyl-3-oxo-dodecanoyl-ACP + acyl carrier protein + CO2  (cytosol)
   Genes: HMPREF9387_RS02075 and HMPREF9387_RS02100

44. 10-methyl-3-oxo-dodecanoyl-ACPNADP+ oxidoreductase, EC 1.1.1.100
   10-methyl-3-oxo-dodecanoyl-ACP + H+ + NADPH <-> 10-methyl-3-hydroxy-dodecanoyl-ACP + NADP+  (cytosol)
   Genes: HMPREF9387_RS02095

45. 10-methyl-3-hydroxy-dodecanoyl-ACP hydro-lyase, EC 4.2.1.59
   10-methyl-3-hydroxy-dodecanoyl-ACP -> 10-methyl-trans-dodec-2-enoyl-ACP + H2O  (cytosol)

46. 10mtddec2eACP[c][e]:nad[c]P+ oxidoreductase (A-specific), EC 1.3.1.10
   10-methyl-trans-dodec-2-enoyl-ACP + H+ + NADPH -> 10-methyl-dodecanoyl-ACP + NADP+  (cytosol)

47. 10-methyl-dodecanoyl-ACPmalonyl-[acyl-carrier-protein] C-acyltransferase (decarboxylating), EC 2.3.1.41
   10-methyl-dodecanoyl-ACP + H+ + Malonyl-[acyl-carrier protein] -> 12-methyl-3-oxo-tetra-decanoyl-ACP + acyl carrier protein + CO2  (cytosol)
   Genes: HMPREF9387_RS02075 and HMPREF9387_RS02100

48. 12-methyl-3-oxo-tetra-decanoyl-ACPNADP+ oxidoreductase, EC 1.1.1.100
   12-methyl-3-oxo-tetra-decanoyl-ACP + H+ + NADPH <-> 12-methyl-3-hydroxy-tetra-decanoyl-ACP + NADP+  (cytosol)
   Genes: HMPREF9387_RS02095

49. 12-methyl-3-hydroxy-tetra-decanoyl-ACP hydro-lyase, EC 4.2.1.59
   12-methyl-3-hydroxy-tetra-decanoyl-ACP -> 12-methyl-trans-tetra-dec-2-enoyl-ACP + H2O  (cytosol)

50. 12-methyl-trans-tetra-dec-2-enoyl-ACPNAD+ oxidoreductase (A-specific), EC 1.3.1.9
   12-methyl-trans-tetra-dec-2-enoyl-ACP + H+ + NADH -> 12-methyl-tetra-decanoyl-ACP + NAD+  (cytosol)

51. 12-methyl-tetra-decanoyl-ACPmalonyl-[acyl-carrier-protein] C-acyltransferase (decarboxylating), EC 2.3.1.41
   12-methyl-tetra-decanoyl-ACP + H+ + Malonyl-[acyl-carrier protein] -> 14-methyl-3-oxo-hexa-decanoyl-ACP + acyl carrier protein + CO2  (cytosol)
   Genes: HMPREF9387_RS02075 and HMPREF9387_RS02100

52. 14-methyl-3-oxo-hexa-decanoyl-ACPNADP+ oxidoreductase, EC 1.1.1.100
   14-methyl-3-oxo-hexa-decanoyl-ACP + H+ + NADPH <-> 14-methyl-3-hydroxy-hexa-decanoyl-ACP + NADP+  (cytosol)
   Genes: HMPREF9387_RS02095

53. 14-methyl-3-hydroxy-hexa-decanoyl-ACP hydro-lyase, EC 4.2.1.59
   14-methyl-3-hydroxy-hexa-decanoyl-ACP -> 14-methyl-trans-hexa-dec-2-enoyl-ACP + H2O  (cytosol)

54. 14mtpalm2eACP[c][e]:nad[c]P+ oxidoreductase (A-specific), EC 1.3.1.10
   14-methyl-trans-hexa-dec-2-enoyl-ACP + H+ + NADPH -> 14-methyl-hexa-decanoyl-ACP + NADP+  (cytosol)

55. 4-methyl-pentanoyl-ACPmalonyl-[acyl-carrier-protein] C-acyltransferase (decarboxylating), EC 2.3.1.41
   4-methyl-pentanoyl-ACP + H+ + Malonyl-[acyl-carrier protein] -> 6-methyl-3-oxo-heptanoyl-ACP + acyl carrier protein + CO2  (cytosol)
   Genes: HMPREF9387_RS02100 and HMPREF9387_RS02075

56. 6-methyl-3-oxo-heptanoyl-ACPNADP+ oxidoreductase, EC 1.1.1.100
   6-methyl-3-oxo-heptanoyl-ACP + H+ + NADPH <-> 6-methyl-3-hydroxy-heptanoyl-ACP + NADP+  (cytosol)
   Genes: HMPREF9387_RS02095

57. 6-methyl-heptanoyl-ACPmalonyl-[acyl-carrier-protein] C-acyltransferase (decarboxylating), EC 2.3.1.41
   6-methyl-heptanoyl-ACP + H+ + Malonyl-[acyl-carrier protein] -> 8-methyl-3-oxo-nonanoyl-ACP + acyl carrier protein + CO2  (cytosol)
   Genes: HMPREF9387_RS02100 and HMPREF9387_RS02075

58. 8-methyl-3-oxo-nonanoyl-ACPNADP+ oxidoreductase, EC 1.1.1.100
   8-methyl-3-oxo-nonanoyl-ACP + H+ + NADPH <-> 8-methyl-3-hydroxy-nonanoyl-ACP + NADP+  (cytosol)
   Genes: HMPREF9387_RS02095

59. 8-methyl-nonanoyl-ACPmalonyl-[acyl-carrier-protein] C-acyltransferase (decarboxylating), EC 2.3.1.41
   8-methyl-nonanoyl-ACP + H+ + Malonyl-[acyl-carrier protein] -> 10-methyl-3-oxo-undecanoyl-ACP + acyl carrier protein + CO2  (cytosol)
   Genes: HMPREF9387_RS02075 and HMPREF9387_RS02100

60. 10-methyl-3-oxo-undecanoyl-ACPNADP+ oxidoreductase, EC 1.1.1.100
   10-methyl-3-oxo-undecanoyl-ACP + H+ + NADPH <-> 10-methyl-3-hydroxy-undecanoyl-ACP + NADP+  (cytosol)
   Genes: HMPREF9387_RS02095

61. 3-hydroxyacyl-CoA dehydratase (3-hydroxybutanoyl-CoA), EC 4.2.1.17
   (S)-3-hydroxybutanoyl-CoA(4-) <-> crotonoyl-CoA(4-) + H2O  (cytosol)
   Genes: WP_002925837.1

62. 3-hydroxyacyl-CoA dehydratase (3-hydroxyisobutyryl-CoA), EC 4.2.1.17
   2-Methylprop-2-enoyl-CoA + H2O -> (S)-3-Hydroxyisobutyryl-CoA  (cytosol)
   Genes: WP_002925837.1

63. 3-hydroxyacyl-CoA dehydratase (3-hydroxyoctanoyl-CoA), EC 4.2.1.17
   (S)-3-Hydroxyoctanoyl-CoA <-> H2O + trans-Oct-2-enoyl-CoA  (cytosol)
   Genes: WP_002925837.1

64. acyl-CoA dehydrogenase (octanoyl-CoA), reversed, EC 1.3.8.7, 1.3.8.8
   H+ + NADH + trans-Oct-2-enoyl-CoA -> NAD+ + Octanoyl-CoA (n-C8:0CoA)  (cytosol)
   Genes: HMPREF9387_RS02135

65. 3-hydroxyacyl-CoA dehydratase (3-hydroxydecanoyl-CoA), EC 4.2.1.17
   (S)-3-Hydroxydecanoyl-CoA <-> trans-Dec-2-enoyl-CoA + H2O  (cytosol)
   Genes: WP_002925837.1

66. acyl-CoA dehydrogenase (decanoyl-CoA), reversed, EC 1.3.8.7, 1.3.8.8
   trans-Dec-2-enoyl-CoA + H+ + NADH -> Decanoyl-CoA (n-C10:0CoA) + NAD+  (cytosol)
   Genes: HMPREF9387_RS02135

67. 3-hydroxyacyl-CoA dehydratase (3-hydroxydodecanoyl-CoA), EC 4.2.1.17
   (S)-3-Hydroxydodecanoyl-CoA <-> trans-Dodec-2-enoyl-CoA + H2O  (cytosol)
   Genes: WP_002925837.1

68. acyl-CoA dehydrogenase (dodecanoyl-CoA), reversed, EC 1.3.8.7, 1.3.8.8
   trans-Dodec-2-enoyl-CoA + H+ + NADH -> Dodecanoyl-CoA (n-C12:0CoA) + NAD+  (cytosol)
   Genes: HMPREF9387_RS02135

69. 3-hydroxyacyl-CoA dehydratase (3-hydroxytetradecanoyl-CoA), EC 4.2.1.17
   (S)-3-Hydroxytetradecanoyl-CoA <-> H2O + trans-Tetradec-2-enoyl-CoA  (cytosol)
   Genes: WP_002925837.1

70. acyl-CoA dehydrogenase (tetradecanoyl-CoA), reversed, EC 1.3.8.7, 1.3.8.8
   H+ + NADH + trans-Tetradec-2-enoyl-CoA -> NAD+ + Tetradecanoyl-CoA (n-C14:0CoA)  (cytosol)
   Genes: HMPREF9387_RS02135

71. 3-hydroxyacyl-CoA dehydratase (3-hydroxyhexadecanoyl-CoA), EC 4.2.1.17
   (S)-3-Hydroxyhexadecanoyl-CoA <-> H2O + trans-Hexadec-2-enoyl-CoA  (cytosol)
   Genes: WP_002925837.1

72. acyl-CoA dehydrogenase (hexadecanoyl-CoA), irreversible, EC 1.3.8.7, 1.3.8.8
   H+ + trans-Hexadec-2-enoyl-CoA + NADH -> NAD+ + Palmitoyl-CoA (n-C16:0CoA)  (cytosol)
   Genes: HMPREF9387_RS02135

73. 2-Methylprop-2-enoyl-CoA (2-Methylbut-2-enoyl-CoA), EC 4.2.1.17
   2-methylcrotonoyl-CoA(4-) + H2O <-> (2S,3S)-3-hydroxy-2-methylbutanoyl-CoA(4-)  (cytosol)
   Genes: WP_002925837.1

74. beta-ketoacyl-ACP synthase, EC 2.3.1.41
   Acetyl-ACP + H+ + Malonyl-[acyl-carrier protein] -> acyl carrier protein + Acetoacetyl-ACP + CO2  (cytosol)
   Genes: HMPREF9387_RS02075 and HMPREF9387_RS02100

75. 3-oxoacyl-[acyl-carrier-protein] reductase (n-C4:0), EC 1.1.1.100
   Acetoacetyl-ACP + H+ + NADPH <-> (3R)-3-Hydroxyacyl-[acyl-carrier protein] + NADP+  (cytosol)
   Genes: HMPREF9387_RS02095

76. 3-hydroxyacyl-[acyl-carrier-protein] dehydratase (n-C4:0), EC 4.2.1.59
   (3R)-3-Hydroxyacyl-[acyl-carrier protein] -> But-2-enoyl-[acyl-carrier protein] + H2O  (cytosol)

77. enoyl-[acyl-carrier-protein] reductase (NADH) (n-C4:0), EC 1.3.1.9
   But-2-enoyl-[acyl-carrier protein] + H+ + NADH -> Butyryl-ACP (n-C4:0ACP) + NAD+  (cytosol)

78. 3-oxoacyl-[acyl-carrier-protein] synthase (n-C6:0), EC 2.3.1.41
   Butyryl-ACP (n-C4:0ACP) + H+ + Malonyl-[acyl-carrier protein] -> 3-Oxohexanoyl-[acyl-carrier protein] + acyl carrier protein + CO2  (cytosol)
   Genes: HMPREF9387_RS02075 and HMPREF9387_RS02100

79. 3-oxoacyl-[acyl-carrier-protein] reductase (n-C6:0), EC 1.1.1.100
   3-Oxohexanoyl-[acyl-carrier protein] + H+ + NADPH <-> (R)-3-Hydroxyhexanoyl-[acyl-carrier protein] + NADP+  (cytosol)
   Genes: HMPREF9387_RS02095

80. 3-hydroxyacyl-[acyl-carrier-protein] dehydratase (n-C6:0), EC 4.2.1.59
   (R)-3-Hydroxyhexanoyl-[acyl-carrier protein] -> H2O + trans-Hex-2-enoyl-[acyl-carrier protein]  (cytosol)

81. enoyl-[acyl-carrier-protein] reductase (NADH) (n-C6:0), EC 1.3.1.9
   H+ + NADH + trans-Hex-2-enoyl-[acyl-carrier protein] -> Hexanoyl-ACP (n-C6:0ACP) + NAD+  (cytosol)

82. 3-oxoacyl-[acyl-carrier-protein] synthase (n-C8:0), EC 2.3.1.41
   H+ + Hexanoyl-ACP (n-C6:0ACP) + Malonyl-[acyl-carrier protein] -> 3-Oxooctanoyl-[acyl-carrier protein] + acyl carrier protein + CO2  (cytosol)
   Genes: HMPREF9387_RS02100 and HMPREF9387_RS02075

83. 3-oxoacyl-[acyl-carrier-protein] reductase (n-C8:0), EC 1.1.1.100
   3-Oxooctanoyl-[acyl-carrier protein] + H+ + NADPH <-> (R)-3-Hydroxyoctanoyl-[acyl-carrier protein] + NADP+  (cytosol)
   Genes: HMPREF9387_RS02095

84. 3-hydroxyacyl-[acyl-carrier-protein] dehydratase (n-C8:0), EC 4.2.1.59
   (R)-3-Hydroxyoctanoyl-[acyl-carrier protein] -> H2O + trans-Oct-2-enoyl-[acyl-carrier protein]  (cytosol)

85. enoyl-[acyl-carrier-protein] reductase (NADH) (n-C8:0), EC 1.3.1.9
   H+ + NADH + trans-Oct-2-enoyl-[acyl-carrier protein] -> NAD+ + Octanoyl-ACP (n-C8:0ACP)  (cytosol)

86. 3-oxoacyl-[acyl-carrier-protein] synthase (n-C10:0), EC 2.3.1.41
   H+ + Malonyl-[acyl-carrier protein] + Octanoyl-ACP (n-C8:0ACP) -> 3-Oxodecanoyl-[acyl-carrier protein] + acyl carrier protein + CO2  (cytosol)
   Genes: HMPREF9387_RS02100 and HMPREF9387_RS02075

87. 3-oxoacyl-[acyl-carrier-protein] reductase (n-C10:0), EC 1.1.1.100
   3-Oxodecanoyl-[acyl-carrier protein] + H+ + NADPH <-> (R)-3-Hydroxydecanoyl-[acyl-carrier protein] + NADP+  (cytosol)
   Genes: HMPREF9387_RS02095

88. 3-hydroxyacyl-[acyl-carrier-protein] dehydratase (n-C10:0), EC 4.2.1.59
   (R)-3-Hydroxydecanoyl-[acyl-carrier protein] -> H2O + trans-Dec-2-enoyl-[acyl-carrier protein]  (cytosol)

89. enoyl-[acyl-carrier-protein] reductase (NADH) (n-C10:0), EC 1.3.1.9
   H+ + NADH + trans-Dec-2-enoyl-[acyl-carrier protein] -> Decanoyl-ACP (n-C10:0ACP) + NAD+  (cytosol)

90. 3-oxoacyl-[acyl-carrier-protein] synthase (n-C12:0), EC 2.3.1.41
   Decanoyl-ACP (n-C10:0ACP) + H+ + Malonyl-[acyl-carrier protein] -> 3-Oxododecanoyl-[acyl-carrier protein] + acyl carrier protein + CO2  (cytosol)
   Genes: HMPREF9387_RS02100 and HMPREF9387_RS02075

91. 3-oxoacyl-[acyl-carrier-protein] reductase (n-C12:0), EC 1.1.1.100
   3-Oxododecanoyl-[acyl-carrier protein] + H+ + NADPH <-> (R)-3-Hydroxydodecanoyl-[acyl-carrier protein] + NADP+  (cytosol)
   Genes: HMPREF9387_RS02095

92. 3-hydroxyacyl-[acyl-carrier-protein] dehydratase (n-C12:0), EC 4.2.1.59
   (R)-3-Hydroxydodecanoyl-[acyl-carrier protein] -> H2O + trans-Dodec-2-enoyl-[acyl-carrier protein]  (cytosol)

93. enoyl-[acyl-carrier-protein] reductase (NADH) (n-C12:0), EC 1.3.1.9
   H+ + NADH + trans-Dodec-2-enoyl-[acyl-carrier protein] -> Dodecanoyl-ACP (n-C12:0ACP) + NAD+  (cytosol)

94. 3-oxoacyl-[acyl-carrier-protein] synthase (n-C14:0), EC 2.3.1.41
   Dodecanoyl-ACP (n-C12:0ACP) + H+ + Malonyl-[acyl-carrier protein] -> 3-Oxotetradecanoyl-[acyl-carrier protein] + acyl carrier protein + CO2  (cytosol)
   Genes: HMPREF9387_RS02100 and HMPREF9387_RS02075

95. 3-oxoacyl-[acyl-carrier-protein] reductase (n-C14:0), EC 1.1.1.100
   3-Oxotetradecanoyl-[acyl-carrier protein] + H+ + NADPH <-> (R)-3-Hydroxytetradecanoyl-[acyl-carrier protein] + NADP+  (cytosol)
   Genes: HMPREF9387_RS02095

96. 3-hydroxyacyl-[acyl-carrier-protein] dehydratase (n-C14:0), EC 4.2.1.59
   (R)-3-Hydroxytetradecanoyl-[acyl-carrier protein] -> H2O + trans-Tetradec-2-enoyl-[acyl-carrier protein]  (cytosol)

97. enoyl-[acyl-carrier-protein] reductase (NADH) (n-C14:0), EC 1.3.1.9
   H+ + NADH + trans-Tetradec-2-enoyl-[acyl-carrier protein] -> Myristoyl-ACP (n-C14:0ACP) + NAD+  (cytosol)

98. 3-oxoacyl-[acyl-carrier-protein] synthase (n-C16:0), EC 2.3.1.41
   H+ + Malonyl-[acyl-carrier protein] + Myristoyl-ACP (n-C14:0ACP) -> 3-Oxohexadecanoyl-[acyl-carrier protein] + acyl carrier protein + CO2  (cytosol)
   Genes: HMPREF9387_RS02075 and HMPREF9387_RS02100

99. 3-oxoacyl-[acyl-carrier-protein] reductase (n-C16:0), EC 1.1.1.100
   3-Oxohexadecanoyl-[acyl-carrier protein] + H+ + NADPH <-> R-3-hydroxypalmitoyl-[acyl-carrier protein] + NADP+  (cytosol)
   Genes: HMPREF9387_RS02095

100. 3-hydroxyacyl-[acyl-carrier-protein] dehydratase (n-C16:0), EC 4.2.1.59
   R-3-hydroxypalmitoyl-[acyl-carrier protein] -> H2O + trans-Hexadec-2-enoyl-[acyl-carrier protein]  (cytosol)

101. enoyl-[acyl-carrier-protein] reductase (NADH) (n-C16:0), EC 1.3.1.9
   H+ + NADH + trans-Hexadec-2-enoyl-[acyl-carrier protein] -> NAD+ + Palmitoyl-ACP (n-C16:0ACP)  (cytosol)

102. 3-oxoacyl-[acyl-carrier-protein] synthase (n-C18:0), EC 2.3.1.41
   H+ + Malonyl-[acyl-carrier protein] + Palmitoyl-ACP (n-C16:0ACP) -> 3-Oxooctadecanoyl-[acyl-carrier protein] + acyl carrier protein + CO2  (cytosol)
   Genes: HMPREF9387_RS02075 and HMPREF9387_RS02100

103. 3-oxoacyl-[acyl-carrier-protein] reductase (n-C18:0), EC 1.1.1.100
   3-Oxooctadecanoyl-[acyl-carrier protein] + H+ + NADPH <-> (R)-3-Hydroxyoctadecanoyl-[acyl-carrier protein] + NADP+  (cytosol)
   Genes: HMPREF9387_RS02095

104. 3-hydroxyacyl-[acyl-carrier-protein] dehydratase (n-C18:0), EC 4.2.1.59
   (R)-3-Hydroxyoctadecanoyl-[acyl-carrier protein] -> H2O + trans-octadec-2-enoyl-[acyl-carrier protein]  (cytosol)

105. enoyl-[acyl-carrier-protein] reductase (NADH) (n-C18:0), EC 1.3.1.9
   H+ + NADH + trans-octadec-2-enoyl-[acyl-carrier protein] -> NAD+ + Octadecanoyl-ACP (n-C18:0ACP)  (cytosol)